One subsystem of EMBL GEMs Clostridium fimetarium DSM 9179, a genome-scale metabolic model of Clostridium fimetarium DSM 9179: 21 reactions and 14 genes.
The model file names no subsystems; reactions are grouped by the subsystem or pathway that their identifiers have in BiGG, VMH, KEGG or MetaCyc, so a group may be only a fragment of its pathway.

- Acetyl-CoA + L-Homoserine ⇌ CoA + O Acetyl L homoserine in the cytosol. Homoserine O trans acetylase (EC 2.3.1.31), encoded by WP_092452864.1 or WP_092456271.1.
- Hydrogen sulfide + O Acetyl L homoserine → Acetate + H+ + L-Homocysteine in the cytosol. O acetylhomoserine  thiol  lyase (EC 2.5.1.49), encoded by WP_092452856.1 or WP_092452864.1 or WP_092456603.1.
- S-Adenosyl-L-methionine + L-Homocysteine → S-Adenosyl-L-homocysteine + H+ + L-Methionine in the cytosol. Homocysteine S-methyltransferase (EC 2.1.1.10), encoded by WP_092454659.1.
- S-Adenosyl-L-homocysteine + H2O → Adenine + S-Ribosyl-L-homocysteine in the cytosol. S-adenosylhomocysteine nucleosidase (EC 3.2.2.9), encoded by WP_092454631.1.
- S-Ribosyl-L-homocysteine → 4,5-dihydroxy-2,3-pentanedione + L-Homocysteine in the cytosol. S-ribosylhomocysteine cleavage enzyme (EC 4.4.1.21), encoded by WP_092449546.1.
- 4,5-dihydroxy-2,3-pentanedione → H2O + 4-hydroxy-5-methyl-3(2H)-furanone in the cytosol. 4,5-dihydroxy-2,3-pentanedione cyclization (spontaneous), spontaneous (no gene).
- 5-Methyltetrahydrofolate + L-Homocysteine → H+ + L-Methionine + 5,6,7,8-Tetrahydrofolate in the cytosol. Methionine synthase (EC 2.1.1.13), encoded by WP_092452399.1 or WP_092456575.1.
- ATP + H2O + L-Methionine → S-Adenosyl-L-methionine + Phosphate + Diphosphate in the cytosol. Methionine adenosyltransferase (EC 2.5.1.6), encoded by WP_092452208.1.
- S-Adenosyl-L-methionine + Cytosine ⇌ S-Adenosyl-L-homocysteine + H+ + 5-Methylcytosine in the cytosol. Cytosine 5 methyltransferase (EC 2.1.1.37), no gene assigned.
- H2O + L-Methionine → 2-Oxobutanoate + Ammonium + Methanethiol in the cytosol. Methionine g lyase (EC 4.4.1.11), encoded by WP_092457268.1.
- Hydrogen peroxide + L-Methionine → H2O + L-Methionine Sulfoxide in the cytosol. Methionine oxidation (spontaneous), spontaneous (no gene).
- L-Methionine Sulfoxide + Reduced thioredoxin → H2O + L-Methionine + Oxidized thioredoxin in the cytosol. L-methionine-S-oxide reductase (EC 1.8.4.14), encoded by WP_092455428.1.
- Hydrogen peroxide + L-Methionine → H2O + L-methionine-R-sulfoxide in the cytosol. Methionine oxidation 2 (spontaneous), spontaneous (no gene).
- L-methionine-R-sulfoxide + Reduced thioredoxin → H2O + L-Methionine + Oxidized thioredoxin in the cytosol. L-methionine-R-sulfoxide reductase (EC 1.8.4.14), encoded by WP_092455428.1.
- L-Cysteine + O Acetyl L homoserine → Acetate + L-Cystathionine + H+ in the cytosol. Metb1 (EC 2.5.1.48), encoded by WP_092452856.1.
- L-Cystathionine + H2O → 2-Oxobutanoate + L-Cysteine + Ammonium in the cytosol. Cystathionine g lyase (EC 4.4.1.1), encoded by WP_092452856.1.
- L-Cysteine + O-Succinyl-L-homoserine → L-Cystathionine + H+ + Succinate in the cytosol. O-succinylhomoserine lyase (L-cysteine) (EC 2.5.1.48), encoded by WP_092452856.1.
- L-Cystathionine + H2O → L-Homocysteine + Ammonium + Pyruvate in the cytosol. Cystathionine b-lyase (EC 4.4.1.8), encoded by WP_092452780.1 or WP_092452853.1 or WP_092452856.1.
- L-Homoserine + Succinyl-CoA → CoA + O-Succinyl-L-homoserine in the cytosol. Homoserine O-succinyltransferase (EC 2.3.1.46), encoded by WP_092456271.1.
- Hydrogen sulfide + O-Succinyl-L-homoserine → H+ + L-Homocysteine + Succinate in the cytosol. O-succinylhomoserine lyase (H2S) (EC 2.5.1.48), encoded by WP_092452856.1 or WP_092452864.1.
- H2O + O-Succinyl-L-homoserine → 2-Oxobutanoate + H+ + Ammonium + Succinate in the cytosol. O succinylhomoserine lyase  elimination   reversible (EC 4.2.99.9), encoded by WP_092452856.1.

Subsystem: Methionine Metabolism